# De Novo Triacylglycerol Biosynthesis TG(a-25:0/18:0/i-16:0) (SMP0110792, PW111835)

Organism: Bos taurus
Category: Metabolic

## Summary
A triglyceride (TG, triacylglycerol, TAG, or triacylglyceride) is an ester derived from glycerol and three fatty acids. Triglycerides are the main constituents of body fat in humans and other animals, as well as vegetable fat. They are also present in the blood to enable the bidirectional transference of adipose fat and blood glucose from the liver, and are a major component of human skin oils (Wikipedia). De novo biosynthesis of triglycerides is also known as the phosphatidic acid pathway, and it is mainly associated with the liver and adipose tissue. All membrane-localized enzymes are coloured dark green in the image. First, dihydroxyacetone phosphate (or glycerone phosphate) from glycolysis is used by the cytosolic enzyme glycerol-3-phosphate dehydrogenase [NAD(+)] to synthesize sn-glycerol 3-phosphate. Second, the mitochondrial outer membrane enzyme glycerol-3-phosphate acyltransferase esterifies an acyl-group to the sn-1 position of sn-glycerol 3-phosphate to form 1-acyl-sn-glycerol 3-phosphate (lysophosphatidic acid or LPA). The next three steps are localized to the endoplasmic reticulum membrane. The enzyme 1-acyl-sn-glycerol-3-phosphate acyltransferase converts LPA into phosphatidic acid (1,2-diacyl-sn-glycerol 3-phosphate) by esterifying an acyl-group to the sn-2 position of the glycerol backbone. Next, magnesium-dependent phosphatidate phosphatase catalyzes the conversion of phosphatidic acid into diacylglycerol. Last, the enzyme diacylglycerol O-acyltransferase synthesizes triacylglycerol from diacylglycerol and a fatty acyl-CoA.

## Steps
1. NADH + Dihydroxyacetone phosphate + Hydrogen Ion => NAD + Glycerol 3-phosphate; enzyme: Glycerol-3-phosphate dehydrogenase [NAD(+)], cytoplasmic (GPD1)
2. Anteisopentacosanoyl-CoA + Glycerol 3-phosphate => Coenzyme A + LPA(a-25:0/0:0); enzyme: Dihydroxyacetone phosphate acyltransferase (GNPAT)
3. Transport: LPA(a-25:0/0:0) [Mitochondrial Outer Membrane] => LPA(a-25:0/0:0) [Endoplasmic Reticulum Membrane]
4. LPA(a-25:0/0:0) + Stearoyl-CoA => Coenzyme A + PA(a-25:0/18:0); enzyme: 1-acyl-sn-glycerol-3-phosphate acyltransferase alpha (AGPAT1)
5. Water + PA(a-25:0/18:0) => DG(a-25:0/18:0/0:0) + Phosphate; enzyme: Lipin 1 (LPIN1)
6. DG(a-25:0/18:0/0:0) + Isohexadecanoyl-CoA => Coenzyme A + TG(a-25:0/18:0/i-16:0); enzyme: Diacylglycerol O-acyltransferase 1 (DGAT1)

## Linked pathways
Glycolysis via Dihydroxyacetone phosphate

## Proteins
Glycerol-3-phosphate dehydrogenase [NAD(+)], cytoplasmic (GPD1, Q5EA88); Dihydroxyacetone phosphate acyltransferase (GNPAT, A4IF87); Lipin 1 (LPIN1, E1BPE8); Diacylglycerol O-acyltransferase 1 (DGAT1, Q8MK44); 1-acyl-sn-glycerol-3-phosphate acyltransferase alpha (AGPAT1, Q95JH2)

## Metabolites
Anteisopentacosanoyl-CoA; Coenzyme A; DG(a-25:0/18:0/0:0); Dihydroxyacetone phosphate; Glycerol 3-phosphate; Hydrogen Ion; Isohexadecanoyl-CoA; LPA(a-25:0/0:0); NAD; NADH; PA(a-25:0/18:0); Phosphate; Stearoyl-CoA; TG(a-25:0/18:0/i-16:0); Water